One subsystem of KBase model GCF_000174395.2, a genome-scale metabolic model of Enterococcus faecium DO: 3 reactions and 3 genes.
The model file names no subsystems; reactions are grouped by the subsystem or pathway that their identifiers have in BiGG, VMH, KEGG or MetaCyc, so a group may be only a fragment of its pathway.

1. UDP-N-acetylmuramate:L-alanine ligase (ADP-forming), EC 6.3.2.8
   ATP + L-Alanine + UDP-MurNAc => ADP + Phosphate + H+ + UDP-N-acetylmuramoyl-L-alanine  (cytosol)
   Genes: HMPREF0351_11565

2. UDP-N-acetylmuramoyl-L-alanine:D-glutamate ligase(ADP-forming), EC 6.3.2.9
   ATP + D-Glutamate + UDP-N-acetylmuramoyl-L-alanine => ADP + Phosphate + H+ + UDP-N-acetylmuramoyl-L-alanyl-D-glutamate  (cytosol)
   Genes: HMPREF0351_10793

3. glutamate racemase, EC 5.1.1.3
   L-Glutamate <=> D-Glutamate  (cytosol)
   Genes: HMPREF0351_11289

Genes: HMPREF0351_11565, HMPREF0351_10793, HMPREF0351_11289

Subsystem: D-Glutamine and D-glutamate metabolism